Path2Models BMID000000140803: Glucosinolate biosynthesis
Organism: Saprospira grandis (strain Lewin)
3 reactions and 2 genes.
The model assigns no subsystems; reactions are grouped by the KEGG pathway of their KEGG reaction, so a group may be only a fragment of its pathway. Arrows are two-way because the pipeline did not curate directions.

- 3-methyl-2-oxobutanoate + L-glutamate <-> L-valine zwitterion + 2-oxoglutarate in the intracellular. L-Valine:2-oxoglutarate aminotransferase (EC 2.6.1.42, 2.6.1.6), encoded by SGRA_2331 or SGRA_3240.
- 2-oxoglutarate + L-isoleucine zwitterion <-> (S)-3-methyl-2-oxovalerate + L-glutamate in the intracellular. L-Isoleucine:2-oxoglutarate aminotransferase (EC 2.6.1.42, 2.6.1.67), encoded by SGRA_2331 or SGRA_3240.
- 4-methyl-2-oxopentanoate + L-glutamate <-> L-leucine zwitterion + 2-oxoglutarate in the intracellular. L-Leucine:2-oxoglutarate aminotransferase (EC 2.6.1.42, 2.6.1.6, 2.6.1.67), encoded by SGRA_2331 or SGRA_3240.